One subsystem of Generated from BioCyc Pathway/Genome Database (SystemsBioinformatics/pub-data), a genome-scale metabolic model of Pseudomonas putida KT2440: 8 reactions and 4 genes.

1. RXN-10890-CPD-8486/CPD-1301//CPD-721/CPD-1302.36., EC 2.1.1.-
   syringate + tetrahydropteroyl tri-L-glutamate => 5-methyltetrahydropteroyl tri-L-glutamate + 3-O-methylgallate  (CCO-CYTOSOL)
   Note: BIOCYC: RXN-10890

2. 3-O-methylgallate:oxygen 3,4-oxidoreductase (decyclizing)
   3-O-methylgallate + oxygen => 4-carboxy-2-hydroxy-6-methoxy-6-oxohexa-2,4-dienoate + H+  (CCO-CYTOSOL)
   Note: BIOCYC: RXN-10889

3. RXN-10893
   4-carboxy-2-hydroxy-6-methoxy-6-oxohexa-2,4-dienoate + H2O => methanol + (1Z,3Z)-4-hydroxybuta-1,3-diene-1,2,4-tricarboxylate + H+  (CCO-CYTOSOL)
   Note: BIOCYC: RXN-10893

4. RXN-13747
   (1Z,3Z)-4-hydroxybuta-1,3-diene-1,2,4-tricarboxylate => (1E,3E)-4-hydroxybuta-1,3-diene-1,2,4-tricarboxylate  (CCO-CYTOSOL)
   Note: BIOCYC: RXN-13747

5. RXN-10892-CPD-721/CPD-1301//CPD-183/CPD-1302.35., EC 2.1.1.341
   tetrahydropteroyl tri-L-glutamate + 3-O-methylgallate => gallate + 5-methyltetrahydropteroyl tri-L-glutamate  (CCO-CYTOSOL)
   Note: BIOCYC: RXN-10892

6. 3-O-Methylgallate:oxygen 4,5-oxidoreductase (decyclizing), EC 1.13.11.-
   3-O-methylgallate + oxygen => 2-pyrone-4,6-dicarboxylate + methanol + H+  (CCO-CYTOSOL)
   Note: BIOCYC: METHYLGALLATE-RXN

7. 2-oxo-2H-pyran-4,6-dicarboxylate lactonohydrolase, EC 3.1.1.57
   2-pyrone-4,6-dicarboxylate + H2O => (1E)-4-oxobut-1-ene-1,2,4-tricarboxylate + H+  (CCO-CYTOSOL)
   Genes: PP_1699
   Note: BIOCYC: RXN-2462

8. Oxaloacetate carboxy-lyase, EC 1.1.1.40, 4.1.1.3, 1.1.1.38
   oxaloacetate + H+ => CO2 + pyruvate  (CCO-CYTOSOL)
   Genes: (PP_1024) or (PP_1389) or (PP_5085)
   Note: BIOCYC: OXALODECARB-RXN

Genes: PP_1699, PP_1024, PP_1389, PP_5085

Subsystem: syringate degradation